One subsystem of 225992.5 (emmamglass/ProbioticsAndWomensHealth), a genome-scale metabolic model of Comamonas kerstersii: 21 reactions and 33 genes.
The model file names no subsystems; reactions are grouped by the subsystem or pathway that their identifiers have in BiGG, VMH, KEGG or MetaCyc, so a group may be only a fragment of its pathway.
The model names genes by KEGG entries, such as cke:B5M06_07715. These are probably homologs, not this organism's own genes.

1. ATP:shikimate 3-phosphotransferase, EC 2.7.1.71
   Shikimate + ATP ⇌ 3-phosphoshikimate + ADP + H+  (cytosol)
   Genes: cke:B5M06_07715 or bse:Bsel_0274 or cgv:CGLAU_06915

2. 3-Phosphoshikimate 1-Carboxyvinyltransferase, EC 2.5.1.19
   Phosphoenolpyruvate + 3-phosphoshikimate → Phosphate + 5-O--1-Carboxyvinyl-3-phosphoshikimate  (cytosol)
   Genes: cke:B5M06_12905

3. Chorismate Synthase, EC 4.2.3.5
   5-O--1-Carboxyvinyl-3-phosphoshikimate → Chorismate + Phosphate  (cytosol)
   Genes: cke:B5M06_11175

4. ANS, EC 4.1.3.27
   L-Glutamine + Chorismate → Anthranilate + Pyruvate + L-Glutamate + H+  (cytosol)
   Genes: cke:B5M06_06835 or cke:B5M06_06825 or bxe:Bxe_A0954

5. ANPRT, EC 2.4.2.18
   Anthranilate + PRPP → N-5-phosphoribosyl-anthranilate + PPi + H+  (cytosol)
   Genes: daa:AKL17_1428 or reh:H16_A0356 or cke:B5M06_06840

6. Pra Isomerase, EC 5.3.1.24
   N-5-phosphoribosyl-anthranilate ⇌ 1-(2-carboxyphenylamino)-1-deoxyribulose 5-phosphate  (cytosol)
   Genes: cke:B5M06_02025

7. 1-(2-Carboxyphenylamino)-1-deoxy-D-ribulose-5-phosphate, EC 4.1.1.48
   H+ + 1-(2-carboxyphenylamino)-1-deoxyribulose 5-phosphate → H2O + CO2 + Indoleglycerol phosphate  (cytosol)
   Genes: cke:B5M06_06845

8. (1S,2R)-1-C-(Indol-3-Yl)Glycerol 3-Phosphate D-Glyceraldehyde-3-Phosphate-Lyase, EC 4.1.2.8, 4.2.1.20
   Indoleglycerol phosphate ⇌ indol + Glyceraldehyde3-phosphate  (cytosol)
   Genes: cke:B5M06_02035 or cke:B5M06_02030

9. L-Serine hydro-lyase (adding indoleglycerol-phosphate), EC 4.2.1.122, 4.2.1.20
   L-Serine + indol → L-Tryptophan + H2O  (cytosol)
   Genes: cke:B5M06_02035 or cke:B5M06_02030

10. Chorismate Pyruvate-Lyase (Amino-Accepting; Anthranilate-Forming), EC 4.1.3.27
   NH3 + Chorismate → H2O + Pyruvate + H+ + Anthranilate  (cytosol)
   Genes: cke:B5M06_06835 or cke:B5M06_06825 or bxe:Bxe_A0954

11. Chorismate Mutase, EC 5.4.99.5
   Chorismate → Prephenate  (cytosol)
   Genes: cke:B5M06_12915

12. Prephenate Dehydratase, EC 4.2.1.51, 4.2.1.91
   Prephenate + H+ → H2O + CO2 + Phenylpyruvate  (cytosol)
   Genes: acio:EAG14_13090 or kok:KONIH1_22635 or psea:WY02_02700 or brs:S23_35510 or cke:B5M06_12915 or pfo:Pfl01_3814 or put:PT7_0948

13. Prephenate Dehydrogenase, EC 1.3.1.12
   NAD + Prephenate → NADH + CO2 + p-hydroxyphenylpyruvate  (cytosol)
   Genes: cke:B5M06_12910

14. L-arogenate:2-oxoglutarate aminotransferase, EC 2.6.1.57, 2.6.1.78
   Oxaloacetate + Pretyrosine ⇌ L-Aspartate + Prephenate  (cytosol)
   Genes: cke:B5M06_15760

15. L-Arogenate hydro-lyase (decarboxylating), EC 4.2.1.51, 4.2.1.91
   Pretyrosine + H+ → H2O + CO2 + L-Phenylalanine  (cytosol)
   Genes: acio:EAG14_13090 or kok:KONIH1_22635 or psea:WY02_02700 or brs:S23_35510 or cke:B5M06_12915 or pfo:Pfl01_3814 or put:PT7_0948

16. Dahpsyn-Rxn.N, EC 2.5.1.54, 4.1.2.15
   Phosphoenolpyruvate + D-Erythrose4-phosphate + H2O → Phosphate + DAHP  (cytosol)
   Genes: paeu:BN889_07171 or cke:B5M06_06685 or cke:B5M06_02275

17. 3-Dehydroquinate-Synthase-Rxn.D, EC 4.2.3.4
   DAHP → 5-Dehydroquinate + Phosphate  (cytosol)
   Genes: cke:B5M06_07720

18. 3-DEHYDROQUINATE-DEHYDRATASE-RXN, EC 4.2.1.10
   5-Dehydroquinate ⇌ H2O + 3-Dehydroshikimate  (cytosol)
   Genes: cke:B5M06_01050

19. Shikimate 5-Dehydrogenase, EC 1.1.1.25, 1.1.1.282
   NADP + Shikimate ⇌ 3-Dehydroshikimate + NADPH + H+  (cytosol)
   Genes: cke:B5M06_02310 or ptp:RCA23_c30470

20. Shikimate:Pyrroloquinoline-Quinone 3-Oxidoreductase, EC 1.1.5.8, 1.1.99.25
   Pyrroloquinoline-quinone + Shikimate → PQQH2 + 3-Dehydroshikimate  (cytosol)
   Genes: amim:MIM_c38430 or cke:B5M06_09610

21. Quinate:Pyrroloquinoline-Quinone 3-Oxidoreductase, EC 1.1.5.8, 1.1.99.25
   Quinate + Pyrroloquinoline-quinone → 5-Dehydroquinate + PQQH2  (cytosol)
   Genes: amim:MIM_c38430 or cke:B5M06_09610

Subsystem: Phenylalanine, tyrosine and tryptophan biosynthesis